Lactobacillus_coryniformis_subsp_coryniformis_CECT_5711 (opencobra/cobratoolbox): Nitrogen metabolism
Organism: Loigolactobacillus coryniformis
3 reactions and 5 genes.

1. Nitrate reductase (Ubiquinol-8) (NO3R1)
   2 H+ [cytosol] + Ubiquinol-8 [cytosol] + Nitrate [cytosol] => H2O [cytosol] + 2 H+ [extracellular space] + Ubiquinone-8 [cytosol] + Nitrite [cytosol]
   Genes: g.25201.CDS.2348 and g.25201.CDS.2255 and g.25201.CDS.2376 and g.25201.CDS.2223

2. Nitrate reductase (Menaquinol-8) (NO3R2)
   2 H+ [cytosol] + Menaquinol 8 [cytosol] + Nitrate [cytosol] => H2O [cytosol] + 2 H+ [extracellular space] + Menaquinone 8 [cytosol] + Nitrite [cytosol]
   Genes: g.25201.CDS.2348 and g.25201.CDS.2255 and g.25201.CDS.2376 and g.25201.CDS.2223

3. nitrate reductase NADPH (NTRARy)
   H+ + NADPH + Nitrate => H2O + NADP+ + Nitrite  (cytosol)
   Genes: g.25201.CDS.1189